Path2Models BMID000000142368: Selenocompound metabolism
Organism: Streptococcus dysgalactiae subsp. equisimilis RE378
6 reactions and 5 genes.
The model assigns no subsystems; reactions are grouped by the KEGG pathway of their KEGG reaction, so a group may be only a fragment of its pathway. Arrows are two-way because the pipeline did not curate directions.

reaction | equation | compartment | EC | gene rule | PMID
Hydrogen selenide:NADP+ oxidoreductase | 2 H(+) + 3 H2O + 3 NADP(+) + hydrogen selenide ⇌ 5 H(+) + selenous acid + 3 NADPH | intracellular | 1.8.1.2, 1.8.1.9 | GGS_0780 or GGS_1549 | -
Selenomethionine:tRNAMet ligase (AMP-forming) | diphosphate(3-) + AMP + Sem-tRNA(Met) ⇌ L-selenomethionine + ATP + tRNA(Met) | intracellular | 6.1.1.10 | GGS_0459 | -
L-selenocysteine selenide-lyase (L-alanine-forming) | H(+) + L-alanine zwitterion + an oxidized electron acceptor + hydrogen selenide ⇌ AH2 + L-selenocysteine zwitterion | intracellular | 4.4.1.16 | GGS_0337 | -
Se-methyl-L-selenocysteine methaneselenol-lyase (deaminating; pyruvate-forming) | H2O + Se-methyl-L-selenocysteine zwitterion ⇌ NH4(+) + pyruvate + methylselenol | intracellular | 4.4.1.16 | GGS_0337 | -
methaneselenol:NADP+ oxidoreductase | 2 H2O + 2 NADP(+) + methylselenol ⇌ 2 H(+) + Methylselenic acid + 2 NADPH | intracellular | 1.8.1.9 | GGS_0780 or GGS_1549 | -
Selenocystathionine L-homocysteine-lyase (deaminating) | 2 H(+) + NH4(+) + pyruvate + selenohomocysteine ⇌ 2 H(+) + L-selenocystathionine + H2O | intracellular | 4.4.1.8 | GGS_1858 | -

Genes: GGS_0780, GGS_1549, GGS_0459, GGS_0337, GGS_1858